Flavonoid, isoflavonoid, and polyphenol metabolism in Yersinia pseudotuberculosis B 7194
Subsystem of AGORA2 Yersinia pseudotuberculosis B 7194, a genome-scale metabolic model of Yersinia pseudotuberculosis B 7194, version 2.01. It holds 26 reactions and 20 genes.

reaction | equation | compartment | EC | gene rule | PMID
S-Adenosyl-L-methionine:zymosterol C-methyltransferase | S-Adenosyl-L-methionine + zymosterol <=> S-Adenosyl-L-homocysteine + Fecosterol + H+ | cytosol | - | WP_038822930.1 or QZ34_RS09250 | -
S-Adenosyl-L-methionine: Cycloartenol Methyltransferase | S-Adenosyl-L-methionine + Cycloartenol <=> 24-Methylenecycloartanol + S-Adenosyl-L-homocysteine + H+ | cytosol | - | WP_038822930.1 or QZ34_RS09250 | -
S-Adenosyl-L-methionine:cytochrome-c-L-lysine N6-methyltransferase | Protein N6,N6-dimethyl-L-lysine + S-Adenosyl-L-methionine <=> Protein N6,N6,N6-trimethyl-L-lysine + S-Adenosyl-L-homocysteine | cytosol | - | QZ34_RS01950 | -
S-Adenosyl-L-methionine:calmodulin-L-lysine N6-methyltransferase | S-Adenosyl-L-methionine + Calmodulin L-lysine <=> S-Adenosyl-L-homocysteine + Calmodulin N6-methyl-L-lysine + H+ | cytosol | - | QZ34_RS01950 | -
S-adenosyl-L-methionine:16-methoxy-2,3-dihydro-3-hydroxytabersonine N-methyltransferase | 16-Methoxy-2,3-dihydro-3-hydroxytabersonine + S-Adenosyl-L-methionine <=> S-Adenosyl-L-homocysteine + Deacetoxyvindoline + H+ | cytosol | - | panB [WP_012304571.1] or QZ34_RS11320 | -
S-Adenosyl-L-methionine:5,7,4-trihydroxyflavone 4-O-methyltransferase | S-Adenosyl-L-methionine + Apigenin <=> Acacetin + S-Adenosyl-L-homocysteine + H+ | cytosol | - | WP_002210940.1 or QZ34_RS19465 | -
2,7-dihydroxy-4-methoxyisoflavanone hydro-lyase | 2,7-Dihydroxy-4-methoxyisoflavanone <=> Formononetin + H2O | cytosol | - | EL213_RS15925 [WP_011191831.1] | -
Malonyl-CoA:flavonol-3-O-beta-D-glucoside malonyltransferase | Flavonol 3-O-D-glucoside + Malonyl-CoA <=> CoA + Flavonol 3-O-(6-O-malonyl-beta-D-glucoside) | cytosol | - | aceF [WP_011191743.1] | -
malonyl-CoA:flavonol-3-O-beta-D-glucoside 6-O-malonyltransferase | Isotrifoliin + Malonyl-CoA <=> CoA + Quercetin 3-O-malonylglucoside | cytosol | - | aceF [WP_011191743.1] | -
hydroxycinnamoyl-CoA:anthocyanidin 3,5-diglucoside 5-O-glucoside-6-O-hydroxycinnamoyltransferase | Caffeoyl-CoA + Pelargonidin 3,5-di-beta-D-glucoside <=> CoA + H+ + Pelargonidin 3-glucoside 5-caffeoylglucoside | cytosol | - | QZ34_RS04640 | -
hydroxycinnamoyl-CoA:anthocyanidin 3,5-diglucoside 5-O-glucoside-6-O-hydroxycinnamoyltransferase | Caffeoyl-CoA + Delphinidin 3,5-diglucoside <=> CoA + Delphinidin 3-glucoside 5-caffoyl-glucoside + H+ | cytosol | - | QZ34_RS04640 | -
hydroxycinnamoyl-CoA:anthocyanidin 3,5-diglucoside 5-O-glucoside-6-O-hydroxycinnamoyltransferase | 4-coumaroyl-CoA(4-) + Pelargonidin 3,5-di-beta-D-glucoside <=> Pelargonidin 3-O-beta-D-glucoside 5-O-(6-coumaroyl-beta-D-glucoside) + CoA | cytosol | - | QZ34_RS04640 | -
hydroxycinnamoyl-CoA:anthocyanidin 3,5-diglucoside 5-O-glucoside-6-O-hydroxycinnamoyltransferase | 4-coumaroyl-CoA(4-) + Delphinidin 3,5-diglucoside <=> Delphinidin 3-O-beta-D-glucoside 5-O-(6-coumaroyl-beta-D-glucoside) + CoA | cytosol | - | QZ34_RS04640 | -
hydroxycinnamoyl-CoA:anthocyanidin 3,5-diglucoside 5-O-glucoside-6-O-hydroxycinnamoyltransferase | Caffeoyl-CoA + Cyanin <=> Cyanidin 3-glucoside 5-caffeoylglucoside + CoA + H+ | cytosol | - | QZ34_RS04640 | -
hydroxycinnamoyl-CoA:anthocyanidin 3,5-diglucoside 5-O-glucoside-6-O-hydroxycinnamoyltransferase | 4-coumaroyl-CoA(4-) + Cyanin <=> Cyanidin 3-O-beta-D-glucoside 5-O-(6-coumaroyl-beta-D-glucoside) + CoA | cytosol | - | QZ34_RS04640 | -
2-hydroxy-2,3-dihydrogenistein hydro-lyase (genistein-forming) | 2-Hydroxy-2,3-dihydrogenistein <=> Genistein + H2O | cytosol | - | EL213_RS15925 [WP_011191831.1] | -
Malonyl-CoA:anthranilate N-malonyltransferase | anthranilate + Malonyl-CoA <=> CoA + N-Malonylanthranilate | cytosol | - | WP_011192864.1 or QZ34_RS04365 | -
(R)-mandelate:NAD+ 2-oxidoreductase | NAD+ + (R)-Mandelate <=> Benzoylformate + H+ + NADH | cytosol | - | QZ34_RS06545 or EL213_RS06985 [WP_002209726.1] or asd [WP_002209507.1] | -
quercetin:oxygen 2,3-oxidoreductase (decyclizing) | O2 + Quercetin <=> 2-Protocatechoylphloroglucinolcarboxylate + carbon monoxide | cytosol | - | EL213_RS00785 [WP_002209515.1] or WP_032466394.1 | -
(R)-(+)-Citronellal:NAD+ Oxidoreductase | H2O + NAD+ + (R)-(+)-Citronellal <=> Citronellate + 2 H+ + NADH | cytosol | - | EL213_RS06985 [WP_002209726.1] or asd [WP_002209507.1] or QZ34_RS06545 | -
(S)-(-)-Citronellal:NAD+ Oxidoreductase | H2O + NAD+ + (S)-3,7-Dimethyloct-6-enal <=> Citronellate + 2 H+ + NADH | cytosol | - | QZ34_RS06545 or asd [WP_002209507.1] or EL213_RS06985 [WP_002209726.1] | -
2,7,4-trihydroxyisoflavanone hydro-lyase (daidzein-forming) | 2,7,4-Trihydroxyisoflavanone <=> Daidzein + H2O | cytosol | - | EL213_RS15925 [WP_011191831.1] | -
thiomorpholine-3-carboxylate:NADP+ 5,6-oxidoreductase | NADP+ + Thiomorpholine 3-carboxylate <=> 3,4-Dehydrothiomorpholine-3-carboxylate + H+ + NADPH | cytosol | - | QZ34_RS17250 | -
thiomorpholine-3-carboxylate:NAD+ 5,6-oxidoreductase | NAD+ + Thiomorpholine 3-carboxylate <=> 3,4-Dehydrothiomorpholine-3-carboxylate + H+ + NADH | cytosol | - | QZ34_RS17250 | -
violaxanthin-neoxanthin isomerase (epoxide-opening) | Violaxanthin <=> Neoxanthin | cytosol | - | QZ34_RS08245 or QZ34_RS14635 | -
violaxanthin-neoxanthin isomerase (epoxide-opening) | 9-cis-Neoxanthin <=> 9-cis-Violaxanthin | cytosol | - | QZ34_RS08245 or QZ34_RS14635 | -